One subsystem of 2702.269 (emmamglass/bacterialvaginosis_interactions), a genome-scale metabolic model of Gardnerella vaginalis: 4 reactions and 1 gene.
The model file names no subsystems; reactions are grouped by the subsystem or pathway that their identifiers have in BiGG, VMH, KEGG or MetaCyc, so a group may be only a fragment of its pathway.
The model names genes by KEGG entries, such as metg:HT051_02635. These are probably homologs, not this organism's own genes.

1. Glycochenodeoxycholate amidohydrolase, EC 3.5.1.24
   Glycochenodeoxycholate + H2O <-> Chenodiol + Glycine  (cytosol)
   Genes: metg:HT051_02635

2. Glycocholate amidohydrolase, EC 3.5.1.24
   Glycocholate + H2O <-> Cholate + Glycine  (cytosol)
   Genes: metg:HT051_02635

3. Taurocholate amidohydrolase, EC 3.5.1.24
   Taurocholate + H2O <-> Taurine + Cholate  (cytosol)
   Genes: metg:HT051_02635

4. chenodeoxycholoyltaurine amidohydrolase, EC 3.5.1.24, 3.5.1.74
   Taurochenodeoxycholate + H2O <-> Taurine + Chenodiol  (cytosol)
   Genes: metg:HT051_02635

Subsystem: Primary bile acid biosynthesis